Alanine and Aspartate Metabolism in Escherichia coli str. K-12 substr. MG1655
Subsystem of acetateaerobicNH4 (SBRG/MetPath), a genome-scale metabolic model of Escherichia coli str. K-12 substr. MG1655. It holds 9 reactions and 12 genes.

- L-Alanine <=> D-Alanine in the cytosol. Alanine racemase (EC 5.1.1.1), encoded by dadX or alr.
- D-Alanine + FAD + H2O => FADH2 + Ammonium + Pyruvate in the cytosol. D-Amino acid dehydrogenase (EC 1.4.99.1), encoded by dadA.
- 2-Oxoglutarate + L-Alanine <=> L-Glutamate + Pyruvate in the cytosol. L-alanine transaminase (EC 2.6.1.2), encoded by alaA or alaC.
- 2-Oxoglutarate + L-Aspartate <=> L-Glutamate + Oxaloacetate in the cytosol. Aspartate transaminase (EC 2.6.1.1), encoded by aspC.
- L-Asparagine + H2O => L-Aspartate + Ammonium in the periplasm. L-asparaginase (EC 3.5.1.1, 3.5.1.38, 3.5.5.4), encoded by ansB.
- L-Asparagine + H2O => L-Aspartate + Ammonium in the cytosol. L-asparaginase (EC 3.5.1.1, 3.5.1.38, 3.5.5.4), encoded by ansA or iaaA.
- L-Aspartate + ATP + L-Glutamine + H2O => AMP + L-Asparagine + L-Glutamate + H+ + Diphosphate in the cytosol. Asparagine synthase (glutamine-hydrolysing) (EC 6.3.5.4), encoded by asnB.
- L-Aspartate + ATP + Ammonium => AMP + L-Asparagine + H+ + Diphosphate in the cytosol. Asparagine synthetase (EC 6.3.1.1, 6.3.5.4), encoded by asnA.
- L-Aspartate => Fumarate + Ammonium in the cytosol. L-aspartase (EC 4.3.1.1), encoded by aspA.